A KEGG organism pathway
Organism: Arthrobacter sp. PAMC 25486 (Prokaryotes > Bacteria > Actinomycetota > Arthrobacter) (part 4 of 7)
Derived from the reference map by orthology, which does not show that the pathway is active here.

## Reaction sequence 59 (genes listed for only part of it)
Step 1: GTP <=> (8S)-3',8-Cyclo-7,8-dihydroguanosine 5'-triphosphate. GTP + S-Adenosyl-L-methionine + Reduced acceptor <=> (8S)-3',8-Cyclo-7,8-dihydroguanosine 5'-triphosphate + 5'-Deoxyadenosine + L-Methionine + Acceptor (R09394, EC 4.1.99.22). Catalysed by GTP 3',8-cyclase: ART_4277.
Step 2: (8S)-3',8-Cyclo-7,8-dihydroguanosine 5'-triphosphate <=> Precursor Z. (8S)-3',8-Cyclo-7,8-dihydroguanosine 5'-triphosphate + H2O <=> Precursor Z + Diphosphate (R11372, EC 4.6.1.17). Catalysed by cyclic pyranopterin monophosphate synthase: ART_4280.
Step 3: Precursor Z <=> Molybdopterin. Precursor Z + 2 Thiocarboxy-[sulfur-carrier protein] <=> Molybdopterin + 2 Sulfur-carrier protein (R09395, EC 2.8.1.12). Catalysed by molybdopterin synthase catalytic subunit: ART_4282.
Step 4: Molybdopterin <=> Adenylated molybdopterin. Reaction R09726. No gene is listed for this step.
Step 5: Adenylated molybdopterin <=> Molybdoenzyme molybdenum cofactor. Adenylated molybdopterin + Molybdate <=> Molybdoenzyme molybdenum cofactor + AMP + H2O (R09735, EC 2.10.1.1). Catalysed by molybdopterin molybdotransferase: ART_3722, ART_4279.

## Reaction sequence 60 (genes listed for only part of it)
Step 1: Betaine <=> N,N-Dimethylglycine. Reaction R13016. No gene is listed for this step.
Step 2: N,N-Dimethylglycine <=> Sarcosine. Reaction R01564 or R01565 or R13028. No gene is listed for this step.
Step 3: Sarcosine <=> Glycine. Sarcosine + H2O + Oxygen <=> Glycine + Formaldehyde + Hydrogen peroxide (R00610, EC 1.5.3.1). Catalysed by sarcosine oxidase, subunit alpha: ART_1487; sarcosine oxidase, subunit beta: ART_1485; sarcosine oxidase, subunit delta: ART_1486; sarcosine oxidase, subunit gamma: ART_1488. Alternatively: Sarcosine + Tetrahydrofolate + Oxygen <=> Glycine + 5,10-Methylenetetrahydrofolate + Hydrogen peroxide (R12967, EC 1.5.3.24). Catalysed by sarcosine oxidase, subunit alpha: ART_1487; sarcosine oxidase, subunit beta: ART_1485; sarcosine oxidase, subunit delta: ART_1486; sarcosine oxidase, subunit gamma: ART_1488.
Step 4: Glycine <=> L-Serine. Reaction R00945 (ART_1484, ART_1855, ART_3884), as in step 6 of reaction sequence 49.
Step 5: L-Serine <=> Pyruvate. L-Serine <=> Pyruvate + Ammonia (R00220, EC 4.3.1.17, 4.3.1.19). Catalysed by L-serine dehydratase: ART_1489, ART_1854; threonine dehydratase: ART_0807, ART_3930.

## Reaction sequence 61
Step 1: Chorismate <=> Prephenate (R01715, EC 5.4.99.5). Catalysed by chorismate mutase: ART_1712.
Step 2: Prephenate <=> Phenylpyruvate. Prephenate <=> Phenylpyruvate + H2O + CO2 (R01373, EC 4.2.1.51). Catalysed by prephenate dehydratase: ART_2588.
Step 3: Phenylpyruvate <=> L-Phenylalanine. L-Phenylalanine + 2-Oxoglutarate <=> Phenylpyruvate + L-Glutamate (R00694, EC 2.6.1.1, 2.6.1.9). Catalysed by aspartate aminotransferase: ART_2148; histidinol-phosphate aminotransferase: ART_1229, ART_2856, ART_4306.

## Reaction sequence 62
Step 1: Chorismate <=> Prephenate. Reaction R01715 (ART_1712), as in step 1 of reaction sequence 61.
Step 2: Prephenate <=> 3-(4-Hydroxyphenyl)pyruvate. Prephenate + NAD+ <=> 3-(4-Hydroxyphenyl)pyruvate + CO2 + NADH + H+ (R01728, EC 1.3.1.12). Catalysed by prephenate dehydrogenase: ART_0061.
Step 3: 3-(4-Hydroxyphenyl)pyruvate <=> L-Tyrosine. L-Tyrosine + 2-Oxoglutarate <=> 3-(4-Hydroxyphenyl)pyruvate + L-Glutamate (R00734, EC 2.6.1.1, 2.6.1.9). Catalysed by aspartate aminotransferase: ART_2148; histidinol-phosphate aminotransferase: ART_1229, ART_2856, ART_4306.

## Reaction sequence 63 (genes listed for only part of it)
Step 1: L-Methionine <=> S-Adenosyl-L-methionine. Orthophosphate + Diphosphate + S-Adenosyl-L-methionine <=> ATP + L-Methionine + H2O (R00177, EC 2.5.1.6). Catalysed by S-adenosylmethionine synthetase: ART_0946.
Step 2: S-Adenosyl-L-methionine <=> S-Adenosyl-L-homocysteine. Reaction R04858. No gene is listed for this step.
Step 3: S-Adenosyl-L-homocysteine <=> L-Homocysteine. S-Adenosyl-L-homocysteine + H2O <=> Adenosine + L-Homocysteine (R00192, EC 3.13.2.1). Catalysed by adenosylhomocysteinase: ART_3970.
Step 4: L-Serine + L-Homocysteine <=> L-Cystathionine. L-Serine + L-Homocysteine <=> L-Cystathionine + H2O (R01290, EC 4.2.1.22). Catalysed by cystathionine beta-synthase: ART_2207.

## Reaction sequence 64 (genes listed for only part of it)
Step 1: Tetrahydrofolate <=> 5,10-Methylenetetrahydrofolate. Reaction R00945 (ART_1484, ART_1855, ART_3884), as in step 6 of reaction sequence 49.
Step 2: 5,10-Methylenetetrahydrofolate <=> 5,10-Methenyltetrahydrofolate. 5,10-Methylenetetrahydrofolate + NADP+ <=> 5,10-Methenyltetrahydrofolate + NADPH (R01220, EC 1.5.1.5). Catalysed by methylenetetrahydrofolate dehydrogenase (NADP+) / methenyltetrahydrofolate cyclohydrolase: ART_3885.
Step 3: 5,10-Methenyltetrahydrofolate <=> 10-Formyltetrahydrofolate. 5,10-Methenyltetrahydrofolate + H2O <=> 10-Formyltetrahydrofolate + H+ (R01655, EC 3.5.4.9). Catalysed by methylenetetrahydrofolate dehydrogenase (NADP+) / methenyltetrahydrofolate cyclohydrolase: ART_3885.
Step 4: 10-Formyltetrahydrofolate <=> Tetrahydrofolate. Reaction R00943. No gene is listed for this step.

## Reaction sequence 65 (genes listed for only part of it)
Step 1: Sulfate <=> Adenylyl sulfate. ATP + Sulfate <=> Diphosphate + Adenylyl sulfate (R00529, EC 2.7.7.4). Catalysed by sulfate adenylyltransferase subunit 1: ART_2278; sulfate adenylyltransferase subunit 2: ART_2279.
Step 2: Adenylyl sulfate <=> 3'-Phosphoadenylyl sulfate. Reaction R00509. No gene is listed for this step.
Step 3: 3'-Phosphoadenylyl sulfate <=> Sulfite. Thioredoxin + 3'-Phosphoadenylyl sulfate <=> Thioredoxin disulfide + Sulfite + Adenosine 3',5'-bisphosphate (R02021, EC 1.8.4.8). Catalysed by phosphoadenosine phosphosulfate reductase: ART_2280.
Step 4: Sulfite <=> Hydrogen sulfide. Hydrogen sulfide + 6 Oxidized ferredoxin + 3 H2O <=> Sulfite + 6 Reduced ferredoxin + 6 H+ (R00859, EC 1.8.7.1). Catalysed by sulfite reductase (ferredoxin): ART_2281.

## Reaction sequence 66 (genes listed for only part of it)
Step 1: Nitrate <=> Nitrite. Nitrite + Acceptor + H2O <=> Nitrate + Reduced acceptor (R00798, EC 1.7.99.-). Catalysed by nitrate reductase / nitrite oxidoreductase, alpha subunit: ART_2997; nitrate reductase / nitrite oxidoreductase, beta subunit: ART_2996; nitrate reductase gamma subunit: ART_2994.
Step 2: Nitrite <=> Nitric oxide. Nitric oxide + H2O + Ferricytochrome c <=> Nitrite + Ferrocytochrome c + H+ (R00783, EC 1.7.2.1). Catalysed by nitrite reductase (NO-forming): ART_2446, ART_2447. Alternatively: Nitric oxide + H2O + Oxidized azurin <=> Nitrite + Reduced azurin + H+ (R00785, EC 1.7.2.1). Catalysed by nitrite reductase (NO-forming): ART_2446, ART_2447.
Step 3: Nitric oxide <=> Nitrous oxide. Reaction R00294. No gene is listed for this step.
Step 4: Nitrous oxide <=> Nitrogen. Reaction R02804. No gene is listed for this step.

## Reaction sequence 67 (genes listed for only part of it)
Step 1: 3,4-Dihydroxyphenylacetate <=> 2-Hydroxy-5-carboxymethylmuconate semialdehyde. Reaction R03303. No gene is listed for this step.
Step 2: 2-Hydroxy-5-carboxymethylmuconate semialdehyde <=> 5-Carboxymethyl-2-hydroxymuconate. 2-Hydroxy-5-carboxymethylmuconate semialdehyde + NAD+ + H2O <=> 5-Carboxymethyl-2-hydroxymuconate + NADH + H+ (R04418, EC 1.2.1.60). Catalysed by 5-carboxymethyl-2-hydroxymuconic-semialdehyde dehydrogenase: ART_3193.
Step 3: 5-Carboxymethyl-2-hydroxymuconate <=> 5-Carboxy-2-oxohept-3-enedioate. Reaction R04379. No gene is listed for this step.
Step 4: 5-Carboxy-2-oxohept-3-enedioate <=> 2-Hydroxyhepta-2,4-dienedioate. 5-Carboxy-2-oxohept-3-enedioate <=> 2-Hydroxyhepta-2,4-dienedioate + CO2 (R04380, EC 4.1.1.68). Catalysed by 5-oxopent-3-ene-1,2,5-tricarboxylate decarboxylase / 2-hydroxyhepta-2,4-diene-1,7-dioate isomerase: ART_3194.
Step 5: 2-Hydroxyhepta-2,4-dienedioate <=> 2-Oxohept-3-enedioate. 2-Oxohept-3-enedioate <=> 2-Hydroxyhepta-2,4-dienedioate (R04134, EC 5.3.3.-). Catalysed by 5-oxopent-3-ene-1,2,5-tricarboxylate decarboxylase / 2-hydroxyhepta-2,4-diene-1,7-dioate isomerase: ART_3194.

## Reaction sequence 68 (genes listed for only part of it)
Step 1: Pyruvate <=> (R)-2-Methylmalate. Reaction R07399. No gene is listed for this step.
Step 2: (R)-2-Methylmalate <=> 2-Methylmaleate. (R)-2-Methylmalate <=> 2-Methylmaleate + H2O (R03896, EC 4.2.1.35). Catalysed by 3-isopropylmalate/(R)-2-methylmalate dehydratase large subunit: ART_1302; 3-isopropylmalate/(R)-2-methylmalate dehydratase small subunit: ART_1301.
Step 3: 2-Methylmaleate <=> D-erythro-3-Methylmalate. 2-Methylmaleate + H2O <=> D-erythro-3-Methylmalate (R03898, EC 4.2.1.35). Catalysed by 3-isopropylmalate/(R)-2-methylmalate dehydratase large subunit: ART_1302; 3-isopropylmalate/(R)-2-methylmalate dehydratase small subunit: ART_1301.
Step 4: D-erythro-3-Methylmalate <=> 2-Oxobutanoate. 2-Oxobutanoate + CO2 + NADH + H+ <=> D-erythro-3-Methylmalate + NAD+ (R00994, EC 1.1.1.85). Catalysed by 3-isopropylmalate dehydrogenase: ART_1333.

## Reaction sequence 69 (genes listed for only part of it)
Step 1: D-Glucose 1-phosphate <=> ADP-glucose. ATP + D-Glucose 1-phosphate <=> Diphosphate + ADP-glucose (R00948, EC 2.7.7.27). Catalysed by glucose-1-phosphate adenylyltransferase: ART_0693.
Step 2: ADP-glucose <=> Amylose. Reaction R02421. No gene is listed for this step.
Step 3: Amylose <=> Starch (R02110, EC 2.4.1.18). Catalysed by 1,4-alpha-glucan branching enzyme: ART_3331.
Step 4: Starch <=> Maltodextrin. Starch + n H2O <=> (n+1) Maltodextrin (R11261, EC 3.2.1.68). Catalysed by isoamylase: ART_2077, ART_2078.
Step 5: Maltodextrin <=> 1-alpha-D-[(1->4)-alpha-D-Glucosyl](n-1)-alpha-D-glucopyranoside. Reaction R01824. No gene is listed for this step.
Step 6: 1-alpha-D-[(1->4)-alpha-D-Glucosyl](n-1)-alpha-D-glucopyranoside <=> alpha,alpha-Trehalose. Reaction R11256. No gene is listed for this step.

## Reaction sequence 70 (genes listed for only part of it)
Step 1: L-Methionine <=> S-Adenosyl-L-methionine. Reaction R00177 (ART_0946), as in step 1 of reaction sequence 63.
Step 2: S-Adenosyl-L-methionine <=> S-Adenosyl-L-homocysteine. Reaction R10404. No gene is listed for this step.
Step 3: S-Adenosyl-L-homocysteine <=> S-Ribosyl-L-homocysteine. S-Adenosyl-L-homocysteine + H2O <=> S-Ribosyl-L-homocysteine + Adenine (R00194, EC 3.2.2.9). Catalysed by adenosylhomocysteine nucleosidase: ART_0416.
Step 4: S-Ribosyl-L-homocysteine <=> L-Homocysteine. S-Ribosyl-L-homocysteine <=> (S)-4,5-Dihydroxypentane-2,3-dione + L-Homocysteine (R01291, EC 4.4.1.21). Catalysed by S-ribosylhomocysteine lyase: ART_0417.
Step 5: L-Homocysteine <=> L-Cystathionine. Reaction R10305. No gene is listed for this step.
Step 6: L-Cystathionine <=> L-Cysteine. Reaction R01001. No gene is listed for this step.

## Reaction sequence 71 (genes listed for only part of it)
Step 1: GMP <=> Guanosine. GMP + H2O <=> Guanosine + Orthophosphate (R01227, EC 3.1.3.5). Catalysed by 5'-nucleotidase: ART_3296; 5'-nucleotidase: ART_2454.
Step 2: Guanosine <=> Guanine. Guanosine + Orthophosphate <=> Guanine + alpha-D-Ribose 1-phosphate (R02147, EC 2.4.2.1). Catalysed by purine-nucleoside phosphorylase: ART_4064; purine-nucleoside/S-methyl-5'-thioadenosine phosphorylase / adenosine deaminase: ART_0119.
Step 3: Guanine <=> Xanthine. Reaction R01676. No gene is listed for this step.
Step 4: Xanthine <=> Urate. Reaction R02103 (ART_3533, ART_3534, ART_3535), as in step 7 of reaction sequence 19.

## Reaction sequence 72 (genes listed for only part of it)
Step 1: 5-(2-Hydroxyethyl)-4-methylthiazole <=> 4-Methyl-5-(2-phosphooxyethyl)thiazole. Reaction R04448. No gene is listed for this step.
Step 2: New starting compound: 4-Amino-5-hydroxymethyl-2-methylpyrimidine <=> 4-Amino-2-methyl-5-(phosphooxymethyl)pyrimidine. ATP + 4-Amino-5-hydroxymethyl-2-methylpyrimidine <=> ADP + 4-Amino-2-methyl-5-(phosphooxymethyl)pyrimidine (R03471, EC 2.7.1.49). Catalysed by hydroxymethylpyrimidine/phosphomethylpyrimidine kinase: ART_1045.
Step 3: 4-Amino-2-methyl-5-(phosphooxymethyl)pyrimidine <=> 4-Amino-5-hydroxymethyl-2-methylpyrimidine diphosphate. Reaction R04509 (ART_1045), as in step 7 of reaction sequence 57.
Step 4: 4-Amino-5-hydroxymethyl-2-methylpyrimidine diphosphate + 4-Methyl-5-(2-phosphooxyethyl)thiazole <=> Thiamin monophosphate. 4-Amino-5-hydroxymethyl-2-methylpyrimidine diphosphate + 4-Methyl-5-(2-phosphooxyethyl)thiazole <=> Diphosphate + Thiamin monophosphate (R03223, EC 2.5.1.3). Catalysed by thiamine-phosphate pyrophosphorylase: ART_1823.

## Reaction sequence 73 (genes listed for only part of it)
Step 1: Decaprenol phosphate + UDP-N-acetyl-D-glucosamine <=> GlcNAc-pyrophosphoryldecaprenol. Reaction R12075. No gene is listed for this step.
Step 2: GlcNAc-pyrophosphoryldecaprenol + dTDP-L-rhamnose <=> Rhamnosyl-N-acetyl-glucosaminyl-decaprenyl diphosphate. Reaction R12077. No gene is listed for this step.
Step 3: Rhamnosyl-N-acetyl-glucosaminyl-decaprenyl diphosphate + UDP-alpha-D-galactofuranose <=> Glycolipid 3. UDP-alpha-D-galactofuranose + Rhamnosyl-N-acetyl-glucosaminyl-decaprenyl diphosphate <=> UDP + Glycolipid 3 (R12078, EC 2.4.1.287). Catalysed by rhamnopyranosyl-N-acetylglucosaminyl-diphospho-decaprenol beta-1,3/1,4-galactofuranosyltransferase: ART_1454, ART_1455.
Step 4: Glycolipid 3 <=> Glycolipid 4. UDP-alpha-D-galactofuranose + Glycolipid 3 <=> UDP + Glycolipid 4 (R12079, EC 2.4.1.287). Catalysed by rhamnopyranosyl-N-acetylglucosaminyl-diphospho-decaprenol beta-1,3/1,4-galactofuranosyltransferase: ART_1454, ART_1455.
Step 5: Glycolipid 4 <=> Glycolipid 5. UDP-alpha-D-galactofuranose + Glycolipid 4 <=> UDP + Glycolipid 5 (R12080, EC 2.4.1.288). Catalysed by galactofuranosylgalactofuranosylrhamnosyl-N-acetylglucosaminyl-diphospho-decaprenol beta-1,5/1,6-galactofuranosyltransferase: ART_1683.

## Reaction sequence 74
Step 1: Starch <=> D-Glucose 1-phosphate. Starch + Orthophosphate <=> Amylose + D-Glucose 1-phosphate (R02111, EC 2.4.1.1). Catalysed by glycogen phosphorylase: ART_3326; glycogen debranching enzyme: ART_3324.
Step 2: D-Glucose 1-phosphate <=> D-Glucose 6-phosphate (R08639, EC 5.4.2.2). Catalysed by phosphoglucomutase: ART_2592.

## Further reactions
  Acetoacetyl-[acp] <=> (3R)-3-Hydroxybutanoyl-[acyl-carrier protein]. (3R)-3-Hydroxybutanoyl-[acyl-carrier protein] + NADP+ <=> Acetoacetyl-[acp] + NADPH + H+ (R04533, EC 1.1.1.100). Catalysed by 3-oxoacyl-[acyl-carrier protein] reductase: ART_0535, ART_0688, ART_0708, ART_2200, ART_2532, ART_3459, ART_3639.
  Butyryl-[acp] + Malonyl-[acyl-carrier protein] <=> 3-Oxohexanoyl-[acp]. Butyryl-[acp] + Malonyl-[acyl-carrier protein] <=> 3-Oxohexanoyl-[acp] + CO2 + Acyl-carrier protein (R04952, EC 2.3.1.179). Catalysed by 3-oxoacyl-[acyl-carrier-protein] synthase II: ART_1153.
  3-Oxohexanoyl-[acp] <=> (3R)-3-Hydroxyhexanoyl-[acyl-carrier protein]. (3R)-3-Hydroxyhexanoyl-[acyl-carrier protein] + NADP+ <=> 3-Oxohexanoyl-[acp] + NADPH + H+ (R04953, EC 1.1.1.100). Catalysed by 3-oxoacyl-[acyl-carrier protein] reductase: ART_0535, ART_0688, ART_0708, ART_2200, ART_2532, ART_3459, ART_3639.
  Hexanoyl-[acp] + Malonyl-[acyl-carrier protein] <=> 3-Oxooctanoyl-[acp]. Hexanoyl-[acp] + Malonyl-[acyl-carrier protein] <=> 3-Oxooctanoyl-[acp] + CO2 + Acyl-carrier protein (R04957, EC 2.3.1.179). Catalysed by 3-oxoacyl-[acyl-carrier-protein] synthase II: ART_1153.
  3-Oxooctanoyl-[acp] <=> (3R)-3-Hydroxyoctanoyl-[acyl-carrier protein]. (3R)-3-Hydroxyoctanoyl-[acyl-carrier protein] + NADP+ <=> 3-Oxooctanoyl-[acp] + NADPH + H+ (R04536, EC 1.1.1.100). Catalysed by 3-oxoacyl-[acyl-carrier protein] reductase: ART_0535, ART_0688, ART_0708, ART_2200, ART_2532, ART_3459, ART_3639.
  Octanoyl-[acp] + Malonyl-[acyl-carrier protein] <=> 3-Oxodecanoyl-[acp]. Octanoyl-[acp] + Malonyl-[acyl-carrier protein] <=> 3-Oxodecanoyl-[acp] + CO2 + Acyl-carrier protein (R04960, EC 2.3.1.179). Catalysed by 3-oxoacyl-[acyl-carrier-protein] synthase II: ART_1153.
  3-Oxodecanoyl-[acp] <=> (3R)-3-Hydroxydecanoyl-[acyl-carrier protein]. (3R)-3-Hydroxydecanoyl-[acyl-carrier protein] + NADP+ <=> 3-Oxodecanoyl-[acp] + NADPH (R04534, EC 1.1.1.100). Catalysed by 3-oxoacyl-[acyl-carrier protein] reductase: ART_0535, ART_0688, ART_0708, ART_2200, ART_2532, ART_3459, ART_3639.
  Decanoyl-[acp] + Malonyl-[acyl-carrier protein] <=> 3-Oxododecanoyl-[acp]. Decanoyl-[acp] + Malonyl-[acyl-carrier protein] <=> 3-Oxododecanoyl-[acp] + CO2 + Acyl-carrier protein (R04963, EC 2.3.1.179). Catalysed by 3-oxoacyl-[acyl-carrier-protein] synthase II: ART_1153.
  3-Oxododecanoyl-[acp] <=> (3R)-3-Hydroxydodecanoyl-[acyl-carrier protein]. (3R)-3-Hydroxydodecanoyl-[acyl-carrier protein] + NADP+ <=> 3-Oxododecanoyl-[acp] + NADPH + H+ (R04964, EC 1.1.1.100). Catalysed by 3-oxoacyl-[acyl-carrier protein] reductase: ART_0535, ART_0688, ART_0708, ART_2200, ART_2532, ART_3459, ART_3639.
  Dodecanoyl-[acyl-carrier protein] + Malonyl-[acyl-carrier protein] <=> 3-Oxotetradecanoyl-[acp]. Dodecanoyl-[acyl-carrier protein] + Malonyl-[acyl-carrier protein] <=> 3-Oxotetradecanoyl-[acp] + CO2 + Acyl-carrier protein (R04726, EC 2.3.1.179). Catalysed by 3-oxoacyl-[acyl-carrier-protein] synthase II: ART_1153.
  3-Oxotetradecanoyl-[acp] <=> (3R)-3-Hydroxytetradecanoyl-[acyl-carrier protein]. (3R)-3-Hydroxytetradecanoyl-[acyl-carrier protein] + NADP+ <=> 3-Oxotetradecanoyl-[acp] + NADPH + H+ (R04566, EC 1.1.1.100). Catalysed by 3-oxoacyl-[acyl-carrier protein] reductase: ART_0535, ART_0688, ART_0708, ART_2200, ART_2532, ART_3459, ART_3639.
  Tetradecanoyl-[acp] + Malonyl-[acyl-carrier protein] <=> 3-Oxohexadecanoyl-[acp]. Tetradecanoyl-[acp] + Malonyl-[acyl-carrier protein] <=> 3-Oxohexadecanoyl-[acp] + CO2 + Acyl-carrier protein (R04968, EC 2.3.1.179). Catalysed by 3-oxoacyl-[acyl-carrier-protein] synthase II: ART_1153.
  3-Oxohexadecanoyl-[acp] <=> (3R)-3-Hydroxypalmitoyl-[acyl-carrier protein]. (3R)-3-Hydroxypalmitoyl-[acyl-carrier protein] + NADP+ <=> 3-Oxohexadecanoyl-[acp] + NADPH + H+ (R04543, EC 1.1.1.100). Catalysed by 3-oxoacyl-[acyl-carrier protein] reductase: ART_0535, ART_0688, ART_0708, ART_2200, ART_2532, ART_3459, ART_3639.
  (25R)-3alpha,7alpha,12alpha-Trihydroxy-5beta-cholestan-26-oyl-CoA <=> (25S)-3alpha,7alpha,12alpha-Trihydroxy-5beta-cholestan-26-oyl-CoA (R08734, EC 5.1.99.4). Catalysed by alpha-methylacyl-CoA racemase: ART_1757.
  (25R)-3alpha,7alpha-Dihydroxy-5beta-cholestanoyl-CoA <=> (25S)-3alpha,7alpha-Dihydroxy-5beta-cholestanoyl-CoA (R08739, EC 5.1.99.4). Catalysed by alpha-methylacyl-CoA racemase: ART_1757.
  3-Oxopropanoate <=> 3-Hydroxypropanoate. 3-Hydroxypropanoate + NADP+ <=> 3-Oxopropanoate + NADPH + H+ (R09289, EC 1.1.1.-). Catalysed by 3-hydroxypropanoate dehydrogenase: ART_1956.
  3-Hydroxypropionyl-CoA <=> Propenoyl-CoA. 3-Hydroxypropionyl-CoA <=> Propenoyl-CoA + H2O (R03045, EC 4.2.1.17). Catalysed by 3-hydroxyacyl-CoA dehydrogenase / enoyl-CoA hydratase / 3-hydroxybutyryl-CoA epimerase: ART_1760.
  Propanoyl-CoA <=> (S)-Methylmalonyl-CoA. ATP + Propanoyl-CoA + HCO3- <=> ADP + Orthophosphate + (S)-Methylmalonyl-CoA (R01859, EC 6.4.1.3). Catalysed by acetyl-CoA/propionyl-CoA/long-chain acyl-CoA carboxylase, biotin carboxylase, biotin carboxyl carrier protein: ART_3498, ART_4071; propionyl-CoA/long-chain acyl-CoA carboxylase carboxyl transferase subunit: ART_4090.
  Catechol <=> 2-Hydroxymuconate semialdehyde. Catechol + Oxygen <=> 2-Hydroxymuconate semialdehyde (R00816, EC 1.13.11.2). Catalysed by catechol 2,3-dioxygenase: ART_1171.
  4-Methylcatechol <=> 2-Hydroxy-5-methyl-cis,cis-muconic semialdehyde. 4-Methylcatechol + Oxygen <=> 2-Hydroxy-5-methyl-cis,cis-muconic semialdehyde (R05295, EC 1.13.11.2). Catalysed by catechol 2,3-dioxygenase: ART_1171.
  OPC8-CoA <=> trans-2-Enoyl-OPC8-CoA. OPC8-CoA + FAD <=> trans-2-Enoyl-OPC8-CoA + FADH2 (R07888, EC 1.3.3.6). Catalysed by acyl-CoA oxidase: ART_0691.
  3-Oxo-OPC8-CoA <=> OPC6-CoA. OPC6-CoA + Acetyl-CoA <=> CoA + 3-Oxo-OPC8-CoA (R07891, EC 2.3.1.16). Catalysed by acetyl-CoA acyltransferase: ART_0262.
  OPC6-CoA <=> trans-2-Enoyl-OPC6-CoA. OPC6-CoA + FAD <=> trans-2-Enoyl-OPC6-CoA + FADH2 (R07892, EC 1.3.3.6). Catalysed by acyl-CoA oxidase: ART_0691.
  3-Oxo-OPC6-CoA <=> OPC4-CoA. OPC4-CoA + Acetyl-CoA <=> CoA + 3-Oxo-OPC6-CoA (R07895, EC 2.3.1.16). Catalysed by acetyl-CoA acyltransferase: ART_0262.
  OPC4-CoA <=> trans-2-Enoyl-OPC4-CoA. OPC4-CoA + FAD <=> trans-2-Enoyl-OPC4-CoA + FADH2 (R07896, EC 1.3.3.6). Catalysed by acyl-CoA oxidase: ART_0691.
  3-Oxo-OPC4-CoA <=> (+)-7-Isojasmonic acid CoA. (+)-7-Isojasmonic acid CoA + Acetyl-CoA <=> CoA + 3-Oxo-OPC4-CoA (R07899, EC 2.3.1.16). Catalysed by acetyl-CoA acyltransferase: ART_0262.
  2-Oxoglutarate <=> L-Glutamate. L-Glutamate + NADP+ + H2O <=> 2-Oxoglutarate + Ammonia + NADPH + H+ (R00248, EC 1.4.1.13, 1.4.1.4). Catalysed by glutamate dehydrogenase (NADP+): ART_3085; glutamate synthase (NADPH) large chain: ART_0300; glutamate synthase (NADPH) small chain: ART_0301.
  D-Erythrose 4-phosphate + Glycerone phosphate <=> Sedoheptulose 1,7-bisphosphate. Sedoheptulose 1,7-bisphosphate <=> Glycerone phosphate + D-Erythrose 4-phosphate (R01829, EC 4.1.2.13). Catalysed by fructose-bisphosphate aldolase, class II: ART_2452, ART_4166.
  5'-Methylthioadenosine <=> 5-Methylthio-D-ribose. 5'-Methylthioadenosine + H2O <=> Adenine + 5-Methylthio-D-ribose (R01401, EC 3.2.2.9). Catalysed by adenosylhomocysteine nucleosidase: ART_0416.
  5'-Methylthioadenosine <=> S-Methyl-5-thio-D-ribose 1-phosphate. 5'-Methylthioadenosine + Orthophosphate <=> Adenine + S-Methyl-5-thio-D-ribose 1-phosphate (R01402, EC 2.4.2.28). Catalysed by purine-nucleoside/S-methyl-5'-thioadenosine phosphorylase / adenosine deaminase: ART_0119.
  Geranylgeranyl diphosphate <=> Prephytoene diphosphate. 2 Geranylgeranyl diphosphate <=> Diphosphate + Prephytoene diphosphate (R02065, EC 2.5.1.32). Catalysed by 15-cis-phytoene synthase: ART_3629.
  Prephytoene diphosphate <=> 15-cis-Phytoene. Prephytoene diphosphate <=> Diphosphate + 15-cis-Phytoene (R04218, EC 2.5.1.32). Catalysed by 15-cis-phytoene synthase: ART_3629.
  Dolichyl phosphate D-mannose + [Protein]-L-serine <=> (Man)1 (Ser/Thr)1. Dolichyl phosphate D-mannose + [Protein]-L-serine <=> Dolichyl phosphate + G13027 (R07620, EC 2.4.1.109). Catalysed by dolichyl-phosphate-mannose-protein mannosyltransferase: ART_3983.
  5-Aminopentanoate <=> 5-Oxopentanoate. 5-Aminopentanoate + 2-Oxoglutarate <=> 5-Oxopentanoate + L-Glutamate (R02274, EC 2.6.1.48). Catalysed by 4-aminobutyrate aminotransferase / (S)-3-amino-2-methylpropionate transaminase / 5-aminovalerate transaminase: ART_2256.
  5-Oxopentanoate <=> Glutarate. 5-Oxopentanoate + NAD+ + H2O <=> Glutarate + NADH + H+ (R02401, EC 1.2.1.20). Catalysed by succinate-semialdehyde dehydrogenase / glutarate-semialdehyde dehydrogenase: ART_3985.
  Glutaryl-CoA <=> Crotonoyl-CoA. Glutaryl-CoA + Electron-transferring flavoprotein <=> Crotonoyl-CoA + Reduced electron-transferring flavoprotein + CO2 (R02488, EC 1.3.8.6). Catalysed by glutaryl-CoA dehydrogenase: ART_1227, ART_3221, ART_4206, ART_4262.
  L-2-Aminoadipate <=> 2-Oxoadipate. L-2-Aminoadipate + 2-Oxoglutarate <=> 2-Oxoadipate + L-Glutamate (R01939, EC 2.6.1.39). Catalysed by 2-aminoadipate transaminase: ART_2864.
  D-Glycerate <=> 2-Phospho-D-glycerate. D-Glycerate + ATP <=> 2-Phospho-D-glycerate + ADP (R08572, EC 2.7.1.165). Catalysed by glycerate 2-kinase: ART_2612.
  Malonyl-[acp] methyl ester <=> 3-Ketoglutaryl-[acp] methyl ester. Malonyl-[acp] methyl ester + Malonyl-[acyl-carrier protein] <=> 3-Ketoglutaryl-[acp] methyl ester + CO2 + Acyl-carrier protein (R10115, EC 2.3.1.179). Catalysed by 3-oxoacyl-[acyl-carrier-protein] synthase II: ART_1153.
  3-Ketoglutaryl-[acp] methyl ester <=> 3-Hydroxyglutaryl-[acp] methyl ester. 3-Ketoglutaryl-[acp] methyl ester + NADPH + H+ <=> 3-Hydroxyglutaryl-[acp] methyl ester + NADP+ (R10116, EC 1.1.1.100). Catalysed by 3-oxoacyl-[acyl-carrier protein] reductase: ART_0535, ART_0688, ART_0708, ART_2200, ART_2532, ART_3459, ART_3639.
  Glutaryl-[acp] methyl ester <=> 3-Ketopimeloyl-[acp] methyl ester. Glutaryl-[acp] methyl ester + Malonyl-[acyl-carrier protein] <=> 3-Ketopimeloyl-[acp] methyl ester + CO2 + Acyl-carrier protein (R10119, EC 2.3.1.179). Catalysed by 3-oxoacyl-[acyl-carrier-protein] synthase II: ART_1153.
  3-Ketopimeloyl-[acp] methyl ester <=> 3-Hydroxypimeloyl-[acp] methyl ester. 3-Ketopimeloyl-[acp] methyl ester + NADPH + H+ <=> 3-Hydroxypimeloyl-[acp] methyl ester + NADP+ (R10120, EC 1.1.1.100). Catalysed by 3-oxoacyl-[acyl-carrier protein] reductase: ART_0535, ART_0688, ART_0708, ART_2200, ART_2532, ART_3459, ART_3639.
  2-Methoxy-6-all-trans-polyprenyl-1,4-benzoquinol <=> 5-Methoxy-2-methyl-3-(all-trans-polyprenyl)benzene-1,4-diol. S-Adenosyl-L-methionine + 2-Methoxy-6-all-trans-polyprenyl-1,4-benzoquinol <=> S-Adenosyl-L-homocysteine + 5-Methoxy-2-methyl-3-(all-trans-polyprenyl)benzene-1,4-diol (R09737, EC 2.1.1.201). Catalysed by demethylmenaquinone methyltransferase / 2-methoxy-6-polyprenyl-1,4-benzoquinol methylase: ART_2293.
  UDP-glucose <=> UDP-glucuronate. UDP-glucose + H2O + 2 NAD+ <=> UDP-glucuronate + 2 NADH + 2 H+ (R00286, EC 1.1.1.22). Catalysed by UDPglucose 6-dehydrogenase: ART_1059.
  L-Xylulose <=> Xylitol. Xylitol + NADP+ <=> L-Xylulose + NADPH + H+ (R01904, EC 1.1.1.10). Catalysed by L-xylulose reductase: ART_3394.
  Xylitol <=> D-Xylulose. Xylitol + NAD+ <=> D-Xylulose + NADH + H+ (R01896, EC 1.1.1.14). Catalysed by L-iditol 2-dehydrogenase: ART_1519, ART_2834, ART_3434.
  D-Xylulose <=> D-Xylulose 5-phosphate. ATP + D-Xylulose <=> ADP + D-Xylulose 5-phosphate (R01639, EC 2.7.1.17). Catalysed by xylulokinase: ART_2215, ART_2839, ART_3820.
  trans-Cinnamate <=> cis-3-(3-Carboxyethenyl)-3,5-cyclohexadiene-1,2-diol. trans-Cinnamate + Oxygen + NADH + H+ <=> cis-3-(3-Carboxyethenyl)-3,5-cyclohexadiene-1,2-diol + NAD+ (R06783, EC 1.14.12.19). Catalysed by 3-phenylpropionate/trans-cinnamate dioxygenase ferredoxin reductase component: ART_0347, ART_1724; 3-phenylpropionate/trans-cinnamate dioxygenase ferredoxin component: ART_0722.
  (GlcA)2 (GlcN)1 (GlcNAc)1 (S)3 <=> (GlcA)2 (GlcN)1 (GlcNAc)1 (S)2. G13036 + H2O <=> G13037 + Sulfate (R07814, EC 3.10.1.1). Catalysed by N-sulfoglucosamine sulfohydrolase: ART_2646.
  L-Galactose <=> L-Galactono-1,4-lactone. L-Galactose + NAD+ <=> L-Galactono-1,4-lactone + NADH + H+ (R07675, EC 1.1.1.122). Catalysed by D-threo-aldose 1-dehydrogenase: ART_3287.
  Isopenicillin N <=> Penicillin N (R04147, EC 5.1.1.17). Catalysed by isopenicillin-N epimerase: ART_1339.
  Oxaloacetate <=> L-Aspartate. L-Aspartate + 2-Oxoglutarate <=> Oxaloacetate + L-Glutamate (R00355, EC 2.6.1.1). Catalysed by aspartate aminotransferase: ART_2148.
  Pyruvate <=> L-Alanine. L-Alanine + 2-Oxoglutarate <=> Pyruvate + L-Glutamate (R00258, EC 2.6.1.2). Catalysed by alanine-synthesizing transaminase: ART_0781, ART_1946.
  (6Z,9Z,12Z,15Z,18Z,21Z)-Tetracosahexaenoyl-CoA => (2E,6Z,9Z,12Z,15Z,18Z,21Z)-Tetracosaheptaenoyl-CoA. (6Z,9Z,12Z,15Z,18Z,21Z)-Tetracosahexaenoyl-CoA + Oxygen <=> (2E,6Z,9Z,12Z,15Z,18Z,21Z)-Tetracosaheptaenoyl-CoA + Hydrogen peroxide (R07934, EC 1.3.3.6). Catalysed by acyl-CoA oxidase: ART_0691.
  (6Z,9Z,12Z,15Z,18Z)-Tetracosapentaenoyl-CoA => (2E,6Z,9Z,12Z,15Z,18Z)-Tetracosahexaenoyl-CoA. (6Z,9Z,12Z,15Z,18Z)-Tetracosapentaenoyl-CoA + Oxygen <=> (2E,6Z,9Z,12Z,15Z,18Z)-Tetracosahexaenoyl-CoA + Hydrogen peroxide (R07950, EC 1.3.3.6). Catalysed by acyl-CoA oxidase: ART_0691.
  Anthraniloyl-CoA <=> 2-Methylquinolin-4-ol. Anthraniloyl-CoA + 2 Malonyl-CoA <=> 2-Methylquinolin-4-ol + 3 CO2 + 3 CoA (R12049, EC 2.3.1.-). Catalysed by acyl carrier protein: ART_1152.
  Indoleglycerol phosphate <=> Indole. Indoleglycerol phosphate <=> Indole + D-Glyceraldehyde 3-phosphate (R02340, EC 4.2.1.20). Catalysed by tryptophan synthase alpha chain: ART_0298; tryptophan synthase beta chain: ART_0297.
  L-2-Amino-6-oxoheptanedioate <=> meso-2,6-Diaminoheptanedioate. meso-2,6-Diaminoheptanedioate + NADP+ + H2O <=> L-2-Amino-6-oxoheptanedioate + Ammonia + NADPH + H+ (R02755, EC 1.4.1.16). Catalysed by diaminopimelate dehydrogenase: ART_1975.
  Acetate <=> Acetyl-CoA. ATP + Acetate + CoA <=> AMP + Diphosphate + Acetyl-CoA (R00235, EC 6.2.1.1). Catalysed by acetyl-CoA synthetase: ART_1556, ART_2469, ART_3055.
  5,10-Methylenetetrahydrofolate <=> 5-Methyltetrahydrofolate. 5-Methyltetrahydrofolate + NAD+ <=> 5,10-Methylenetetrahydrofolate + NADH + H+ (R07168, EC 1.5.1.54). Catalysed by methylenetetrahydrofolate reductase (NADH): ART_1023.
  2-Oxo-3-hydroxy-4-phosphobutanoate <=> O-Phospho-4-hydroxy-L-threonine. O-Phospho-4-hydroxy-L-threonine + 2-Oxoglutarate <=> 2-Oxo-3-hydroxy-4-phosphobutanoate + L-Glutamate (R05085, EC 2.6.1.52). Catalysed by phosphoserine aminotransferase: ART_3715.
  D-Galactonate <=> 2-Dehydro-3-deoxy-D-galactonate. D-Galactonate <=> 2-Dehydro-3-deoxy-D-galactonate + H2O (R03033, EC 4.2.1.6). Catalysed by galactonate dehydratase: ART_2463.
  O-Phospho-L-serine <=> N-[(2S)-2-Amino-2-carboxyethyl]-L-glutamate. O-Phospho-L-serine + L-Glutamate <=> N-[(2S)-2-Amino-2-carboxyethyl]-L-glutamate + Orthophosphate (R11705, EC 2.5.1.140). Catalysed by N-(2-amino-2-carboxyethyl)-L-glutamate synthase: ART_0389.
  Thiamin monophosphate <=> Thiamine. Thiamin monophosphate + H2O <=> Thiamine + Orthophosphate (R02135, EC 3.1.3.100). Catalysed by ribosome biogenesis GTPase / thiamine phosphate phosphatase: ART_1550.
  2-trans,6-trans-Farnesal <=> Farnesoic acid. 2-trans,6-trans-Farnesal + NAD+ + H2O <=> Farnesoic acid + NADH + H+ (R08146, EC 1.2.1.3). Catalysed by aldehyde dehydrogenase (NAD+): ART_1021, ART_3676.
  3-Ureidopropionate <=> beta-Alanine. 3-Ureidopropionate + H2O <=> beta-Alanine + CO2 + Ammonia (R00905, EC 3.5.1.6). Catalysed by beta-ureidopropionase / N-carbamoyl-L-amino-acid hydrolase: ART_2655.
  (R)-3-Ureidoisobutyrate <=> (R)-3-Amino-2-methylpropanoate. (R)-3-Ureidoisobutyrate + H2O <=> (R)-3-Amino-2-methylpropanoate + CO2 + Ammonia (R04666, EC 3.5.1.6). Catalysed by beta-ureidopropionase / N-carbamoyl-L-amino-acid hydrolase: ART_2655.
  L-Threonine <=> 2-Oxobutanoate. L-Threonine <=> 2-Oxobutanoate + Ammonia (R00996, EC 4.3.1.19). Catalysed by threonine dehydratase: ART_0807, ART_3930.
  (Gal)1 (GlcNAc)2 (S)1 <=> (Gal)1 (GlcNAc)1 (S)1. G13074 + H2O <=> G01391 + N-Acetyl-D-glucosamine (R07809, EC 3.2.1.52). Catalysed by hexosaminidase: ART_3619, ART_4152.
  (Gal)1 (GlcNAc)2 (S)2 <=> (Gal)1 (GlcNAc)1 (S)1. G13073 + H2O <=> G01391 + N-Acetyl-D-glucosamine 6-sulfate (R07810, EC 3.2.1.52). Catalysed by hexosaminidase: ART_3619, ART_4152.
  Ammonia <=> L-Glutamine. ATP + L-Glutamate + Ammonia <=> ADP + Orthophosphate + L-Glutamine (R00253, EC 6.3.1.2). Catalysed by glutamine synthetase: ART_0138, ART_0205.

This pathway is Metabolic pathways - Arthrobacter sp. PAMC 25486.
KEGG pathway arm01100
